AGORA2 Fusobacterium periodonticum 1 1 41FAA: Vitamin B12 metabolism
Organism: Fusobacterium periodonticum 1 1 41FAA
32 reactions and 22 genes.

reaction | equation | compartment | EC | gene rule | PMID
CBIAT: Cobinamide adenyltransferase | ATP + Cobinamide + proton <=> Adenosyl cobinamide + triphosphate(5-) | cytosol | 2.5.1.17 | 469621.3.peg.1008 or 469621.3.peg.2010 or 469621.3.peg.25 | -
ADOCBIK: Adenosyl cobinamide kinase | Adenosyl cobinamide + ATP => Adenosyl cobinamide phosphate + ADP + proton | cytosol | 2.7.1.156 | 469621.3.peg.2337 | -
ACBIPGT: Adenosyl cobinamide phosphate guanyltransferase | Adenosyl cobinamide phosphate + GTP + proton => Adenosine-GDP-cobinamide + Diphosphate | cytosol | 2.7.1.156 | 469621.3.peg.2337 | -
ADOCBLS: Adenosylcobalamin 5-phosphate synthase | Adenosine-GDP-cobinamide + N1-(alpha-D-ribosyl)-5,6-dimethylbenzimidazole => Adenosylcobalamin + GMP + proton | cytosol | 3.1.3.73 | 469621.3.peg.2336 | -
CBLAT: cob(I)alamin adenosyltransferase | ATP + Cob(I)alamin + proton <=> Adenosylcobalamin + triphosphate(5-) | cytosol | 2.5.1.17 | 469621.3.peg.1008 or 469621.3.peg.2010 or 469621.3.peg.25 | -
ADOCBIK2: Adenosyl cobinamide kinase (GTP) | Adenosyl cobinamide + GTP => Adenosyl cobinamide phosphate + GDP + proton | cytosol | 2.7.1.156 | 469621.3.peg.2337 | -
PC17M: precorrin-3B C17-methyltransferase | S-Adenosyl-L-methionine + Precorrin 3B => S-Adenosyl-L-homocysteine + 3 proton + Precorrin 4 | cytosol | 2.1.1.131 | 469621.3.peg.756 | -
PC11M: precorrin-4 C11-methyltransferase | S-Adenosyl-L-methionine + Precorrin 4 => S-Adenosyl-L-homocysteine + proton + Precorrin 5 | cytosol | 2.1.1.133 | 469621.3.peg.744 | -
PC6AR: precorrin-6A reductase | proton + Nicotinamide adenine dinucleotide phosphate - reduced + Precorrin 6A => Nicotinamide adenine dinucleotide phosphate + Precorrin 6B | cytosol | 1.3.1.54 | 469621.3.peg.757 | -
PC6YM: precorrin-6Y C5,15-methyltransferase (decarboxylating) | 2 S-Adenosyl-L-methionine + Precorrin 6B => 2 S-Adenosyl-L-homocysteine + Carbon dioxide + 2 proton + Precorrin 8 | cytosol | 2.1.1.132 | 469621.3.peg.735 and 469621.3.peg.737 | -
PC8XM: precorrin-8X methylmutase | proton + Precorrin 8 => Hydrogenobyrinate | cytosol | 5.4.1.2 | 469621.3.peg.728 | -
R05224: Hydrogenobyrinate  <=> Hydrogenobyrinate a,c diamide | 2 ATP + 2 L-glutamine + Water + Hydrogenobyrinate => 2 ADP + 2 L-glutamate + proton + Hydrogenobyrinate a,c diamide + Diphosphate | cytosol | 6.3.5.9, 6.3.5.11 | 469621.3.peg.726 | -
RZ5PP: alpha-ribazole 5-phosphate phosphatase | N1-(5-Phospho-alpha-D-ribosyl)-5,6-dimethylbenzimidazole + Water => hydrogenphosphate + N1-(alpha-D-ribosyl)-5,6-dimethylbenzimidazole | cytosol | 3.1.3.- | 469621.3.peg.2335 | -
THRPD: threonine-phosphate decarboxylase | proton + L-Threonine O-3-phosphate => D-1-Aminopropan-2-ol O-phosphate + Carbon dioxide | cytosol | 4.1.1.81 | 469621.3.peg.725 | -
ADCPS2: adenosylcobinamide-phosphate synthase | adenosyl-cobyric acid + D-1-Aminopropan-2-ol O-phosphate + ATP => Adenosyl cobinamide phosphate + ADP + proton + hydrogenphosphate | cytosol | 6.3.1.10 | 469621.3.peg.641 | -
UPP3MT: uroporphyrinogen methyltransferase | 2 S-Adenosyl-L-methionine + Uroporphyrinogen III => 2 S-Adenosyl-L-homocysteine + dihydrosirohydrochlorin + proton | cytosol | 2.1.1.107 | 469621.3.peg.985 | -
PC20M: precorrin-2 C20-methyltransferase | S-Adenosyl-L-methionine + dihydrosirohydrochlorin => S-Adenosyl-L-homocysteine + proton + Precorrin 3 A | cytosol | 2.1.1.130 | 469621.3.peg.742 | -
SHCHD2: sirohydrochlorin dehydrogenase (NAD) | dihydrosirohydrochlorin + Nicotinamide adenine dinucleotide => proton + Nicotinamide adenine dinucleotide - reduced + sirohydrochlorin | cytosol | 1.3.1.76, 2.1.1.107 | 469621.3.peg.695 or 469621.3.peg.985 | -
SHCHCC2: sirohydrochlorin cobaltochelatase, irreversible | Co2+ + sirohydrochlorin => cobalt-precorrin 2 + proton | cytosol | 4.99.1.3 | 469621.3.peg.610 | -
CPC2MT: precorrin-2 C20-methyltransferase | S-Adenosyl-L-methionine + cobalt-precorrin 2 => S-Adenosyl-L-homocysteine + cobalt-precorrin 3 + proton | cytosol | 2.1.1.130 | 469621.3.peg.742 | -
CPC3MT: precorrin-3B C17-methyltransferase | S-Adenosyl-L-methionine + cobalt-precorrin 3 => S-Adenosyl-L-homocysteine + cobalt-precorrin 4 | cytosol | 2.1.1.131 | 469621.3.peg.756 | -
CPC4MT: precorrin-4 C11-methyltransferase | S-Adenosyl-L-methionine + cobalt-precorrin 4 => S-Adenosyl-L-homocysteine + cobalt-precorrin 5 + proton | cytosol | 2.1.1.133 | 469621.3.peg.744 | -
CPC5MT: precorrin-5 C1-methyltransferase | S-Adenosyl-L-methionine + cobalt-precorrin 5 + Water => Acetaldehyde + S-Adenosyl-L-homocysteine + cobalt-precorrin 6 + proton | cytosol | 2.1.1.- | 469621.3.peg.734 | -
CPC6R: precorrin-6A reductase | cobalt-precorrin 6 + proton + Nicotinamide adenine dinucleotide phosphate - reduced => cobalt-dihydro-precorrin 6 + Nicotinamide adenine dinucleotide phosphate | cytosol | 1.3.1.54 | 469621.3.peg.757 | -
CPC6MT: precorrin-6Y C5,15-methyltransferase (decarboxylating) | 2 S-Adenosyl-L-methionine + cobalt-dihydro-precorrin 6 => 2 S-Adenosyl-L-homocysteine + Carbon dioxide + cobalt-precorrin 8 + proton | cytosol | 2.1.1.132 | 469621.3.peg.735 | -
CPC8MM: precorrin-8X methylmutase | cobalt-precorrin 8 <=> Cobyrinate | cytosol | 5.4.1.2 | 469621.3.peg.728 | -
CYRDAS: Cob(II)yrinate a,c-diamide synthase (glutamine-hydrolysing) | 2 ATP + Cobyrinate + 2 L-glutamine + Water => 2 ADP + Cob(II)yrinate a,c diamide + 2 L-glutamate + proton + Diphosphate | cytosol | 6.3.1.- | 469621.3.peg.726 | -
CYRDAR: cob(II)yrinic acid a,c-diamide reductase | 2 Cob(II)yrinate a,c diamide + Nicotinamide adenine dinucleotide - reduced => 2 Cob(I)yrinate a,c diamide + proton + Nicotinamide adenine dinucleotide | cytosol | 1.16.8.1 | 469621.3.peg.726 | -
CYRDAAT: cob(I)yrinic acid a,c-diamide adenosyltransferase | ATP + Cob(I)yrinate a,c diamide + proton => Adenosyl cobyrinate diamide + triphosphate(5-) | cytosol | 2.5.1.17 | 469621.3.peg.1008 or 469621.3.peg.2010 or 469621.3.peg.25 | -
ADCYRS: adenosylcobyric acid synthase (glutamine-hydrolysing) | Adenosyl cobyrinate diamide + 4 ATP + 4 L-glutamine + 4 Water => adenosyl-cobyric acid + 4 ADP + 4 L-glutamate + 4 proton + 4 hydrogenphosphate | cytosol | 6.3.5.10 | 469621.3.peg.1695 or 469621.3.peg.639 | -
ADCPS1: adenosylcobinamide-phosphate synthase | adenosyl-cobyric acid + 1-Aminopropan-2-ol + ATP => Adenosyl cobinamide + ADP + proton + hydrogenphosphate | cytosol | 6.3.1.10 | 469621.3.peg.641 | -
SHCHF: sirohydrochlorin ferrochelatase | Fe2+ + sirohydrochlorin => 3 proton + Siroheme | cytosol | 2.1.1.107, 1.3.1.76, 4.99.1.4 | 469621.3.peg.695 | -